Pathway: Glycerolipid metabolism - Aggregatibacter actinomycetemcomitans HK1651
KEGG pathway aah00561
Organism: Aggregatibacter actinomycetemcomitans HK1651 (Prokaryotes > Bacteria > other Gammaproteobacteria > Aggregatibacter)
Derived from the reference map by orthology, which does not show that the pathway is active here.
Class: Metabolism > Lipid metabolism

Reactions
* sn-Glycerol 3-phosphate => 1-Acyl-sn-glycerol 3-phosphate. sn-Glycerol 3-phosphate + Acyl-CoA <=> 1-Acyl-sn-glycerol 3-phosphate + CoA (R00851, EC 2.3.1.15). Catalysed by glycerol-3-phosphate O-acyltransferase: CF65_01391.
* 1-Acyl-sn-glycerol 3-phosphate => Phosphatidate. Phosphatidate + CoA <=> 1-Acyl-sn-glycerol 3-phosphate + Acyl-CoA (R02241, EC 2.3.1.51). Catalysed by 1-acyl-sn-glycerol-3-phosphate acyltransferase: CF65_02977.
* Acyl phosphate + sn-Glycerol 3-phosphate => 1-Acyl-sn-glycerol 3-phosphate. Acyl phosphate + sn-Glycerol 3-phosphate <=> 1-Acyl-sn-glycerol 3-phosphate + Orthophosphate (R12241, EC 2.3.1.275). Catalysed by acyl phosphate:glycerol-3-phosphate acyltransferase: CF65_00075.
* 1,2-Diacyl-sn-glycerol => Phosphatidate. ATP + 1,2-Diacyl-sn-glycerol <=> ADP + Phosphatidate (R02240, EC 2.7.1.107). Catalysed by diacylglycerol kinase (ATP): CF65_01074.
* D-Glycerate => 2-Phospho-D-glycerate. D-Glycerate + ATP <=> 2-Phospho-D-glycerate + ADP (R08572, EC 2.7.1.165). Catalysed by glycerate 2-kinase: CF65_00142.
* Acyl-[acyl-carrier protein] => Acyl phosphate. Acyl-[acyl-carrier protein] + Orthophosphate <=> Acyl phosphate + Acyl-carrier protein (R12240, EC 2.3.1.274). Catalysed by phosphate acyltransferase: CF65_00273.
